One subsystem of AGORA2 Helicobacter pylori Hp A 20, a genome-scale metabolic model of Helicobacter pylori Hp A 20, version 2.01: 13 reactions and 20 genes.
Reactions are grouped by the subsystem they have in other AGORA2 strains.

- 2 Acetyl-CoA ⇌ Acetoacetyl-CoA + CoA in the cytoplasm. Acetyl Coenzyme A C-Acetyltransferase (EC 2.3.1.9), encoded by AYS74_RS04345 or WP_001878332.1 or AYS74_RS04345.
- 2-aminomuconate(2-) + H2O + H+ + NADPH → 2-oxoadipate(2-) + NADP+ + Ammonium in the cytoplasm. 2-Aminomuconate Reductase (EC 1.5.1.-), encoded by WP_001169415.1.
- chorismate + L-glutamine → anthranilate + L-glutamate + H+ + Pyruvate in the cytoplasm. anthranilate synthase (EC 4.1.3.27), encoded by 992037.3.1441_1.peg or 992037.3.1442_2.peg.
- anthranilate + 5-Phospho-alpha-D-ribose 1-diphosphate → Diphosphate + N-(5-Phospho-D-ribosyl)anthranilate in the cytoplasm. anthranilate phosphoribosyltransferase (EC 2.4.2.18), encoded by 992037.3.1443_5.peg.
- N-(5-Phospho-D-ribosyl)anthranilate ⇌ 1-(2-Carboxyphenylamino)-1-deoxy-D-ribulose 5-phosphate in the cytoplasm. phosphoribosylanthranilate isomerase (EC 5.3.1.24), encoded by 992037.3.1444_9_6.peg.
- 1-(2-Carboxyphenylamino)-1-deoxy-D-ribulose 5-phosphate + H+ → C-(3-Indolyl)-glycerol 3-phosphate + CO2 + H2O in the cytoplasm. indole-3-glycerol-phosphate synthase (EC 4.1.1.48), encoded by 992037.3.1444_9_6.peg.
- C-(3-Indolyl)-glycerol 3-phosphate + L-serine → Glyceraldehyde 3-phosphate + H2O + L-tryptophan in the cytoplasm. tryptophan synthase (indoleglycerol phosphate) (EC 4.2.1.20), encoded by 992037.3.1445_11.peg or 992037.3.1446_10.peg.
- C-(3-Indolyl)-glycerol 3-phosphate ⇌ Glyceraldehyde 3-phosphate + Indole in the cytoplasm. (1S,2R)-1-C-(indol-3-yl)glycerol 3-phosphate (EC 4.2.1.20), encoded by (AYS74_RS06885 and AYS74_RS06890) or AYS74_RS01185.
- Indole + L-serine → H2O + L-tryptophan in the cytoplasm. tryptophan synthase (indole) (EC 4.2.1.122, 4.2.1.20), encoded by (AYS74_RS06890 and AYS74_RS06885) or AYS74_RS01185.
- chorismate + Ammonium → anthranilate + H2O + H+ + Pyruvate in the cytoplasm. anthranilate synthase 2 (EC 4.1.3.27), encoded by AYS74_RS06865 and AYS74_RS06870.
- 5-(beta-Formylethyl)-4,6-dihydroxypicolinate + H2O + NADP+ ⇌ 5-(beta-Carboxyethyl)-4,6-dihydroxypicolinate + 2 H+ + NADPH in the cytoplasm. 5-(2-Formylethyl)-4,6-dihydroxypicolinate: NADP+ Oxidoreductase, encoded by AYS74_RS06360 or WP_000860898.1.
- 5-(beta-Formylethyl)-4,6-dihydroxypicolinate + H2O + NAD+ ⇌ 5-(beta-Carboxyethyl)-4,6-dihydroxypicolinate + 2 H+ + NADH in the cytoplasm. 5-(2-Formylethyl)-4,6-dihydroxypicolinate: NAD+ Oxidoreductase, encoded by AYS74_RS06360 or WP_000860898.1.
- 2 3-hydroxyanthranilate + 4 O2 → Cinnavalininate + 2 Hydrogen peroxide + 4 H+ + 2 superoxide in the cytoplasm. Catalase (EC 1.11.1.6), encoded by AYS74_RS05225 or AYS74_RS02785 or WP_000247378.1 or WP_000719597.1.

Genes: AYS74_RS04345, WP_001878332.1, WP_001169415.1, 992037.3.1443_5.peg, 992037.3.1441_1.peg, 992037.3.1442_2.peg, AYS74_RS06865, AYS74_RS06870, AYS74_RS06360, WP_000860898.1, AYS74_RS05225, AYS74_RS02785, WP_000247378.1, WP_000719597.1, 992037.3.1444_9_6.peg, 992037.3.1445_11.peg, 992037.3.1446_10.peg, AYS74_RS06890, AYS74_RS06885, AYS74_RS01185

Subsystem: Tryptophan metabolism